One subsystem of AGORA2 Streptococcus pneumoniae GA19923, a genome-scale metabolic model of Streptococcus pneumoniae GA19923, version 2.01: 3 reactions and 2 genes.

1. Dimethylallyltranstransferase, EC 2.5.1.1
   Dimethylallyl diphosphate + Isopentenyl diphosphate => Geranyl diphosphate + Diphosphate  (cytosol)
   Genes: unknown gene and CN68_RS07995 and unknown genes

2. Geranyltranstransferase, EC 2.5.1.10
   Geranyl diphosphate + Isopentenyl diphosphate => Farnesyl diphosphate + Diphosphate  (cytosol)
   Genes: unknown genes and CN68_RS07995 and unknown gene

3. Farnesyltranstransferase (Trans, Trans, Cis-Geranylgeranyl Diphosphate-Generating), EC 2.5.1.-
   Farnesyl diphosphate + Isopentenyl diphosphate => Diphosphate + trans,trans,cis-Geranylgeranyl diphosphate  (cytosol)
   Genes: CN68_RS04800

Genes: CN68_RS07995, CN68_RS04800

Subsystem: Cholesterol metabolism